Methylglyoxal Metabolism in an organism or community that the file does not name
Subsystem of SRR9222422.asm1 (Gibbons-Lab/2021_microbiome_course_data), a genome-scale metabolic model of an organism or community that the file does not name. It holds 5 reactions and 10 genes.
The model file names no subsystems; reactions are grouped by the subsystem or pathway that their identifiers have in BiGG, VMH, KEGG or MetaCyc, so a group may be only a fragment of its pathway.

- Aminoacetone + H2O + O2 => Hydrogen peroxide + Methylglyoxal + Ammonium in the cytosol. Aminoacetone:oxygen oxidoreductase(deaminating)(flavin-containing) (EC 1.4.3.21, 1.4.3.4, 1.4.3.6), no gene assigned. Rhea 28186, 28187; KEGG R02529; MetaNetX MNXR95149.
- H+ + Methylglyoxal + NADPH => Acetol cytosol + NADP+ in the cytosol. Aldose reductase (methylglyoxal) (EC 1.1.1.-), encoded by k79_107_69 or k79_117_3 or k79_36_17 or k79_45_102 or k79_79_17 or k79_79_20 or k79_87_176. Rhea 27986, 27987; KEGG R02528; MetaNetX MNXR95788.
- H+ + Methylglyoxal + NADH => D-Lactaldehyde + NAD+ in the cytosol. D-Lactaldehyde:NAD+ 1-oxidoreductase (EC 1.1.1.78, 1.1.1.79), encoded by k79_119_32 or k79_45_102. Rhea 24528, 24529; KEGG R02527; MetaNetX MNXR101008.
- H+ + D-Lactaldehyde + NADH <=> (R)-Propane-1,2-diol + NAD+ in the cytosol. Lacaldehyde reductase (R-propane-1,2-diol forming) (EC 1.1.1.77), encoded by k79_45_102 or k79_5_67. Rhea 23872, 23873; KEGG R03080; MetaNetX MNXR95713.
- Dihydroxyacetone phosphate => Methylglyoxal + Phosphate in the cytosol. Methylglyoxal synthase (EC 4.2.3.3), encoded by k79_20_22 (can also be spontaneous). Rhea 17937, 17938; KEGG R01016; MetaNetX MNXR101551.

Genes: k79_107_69, k79_117_3, k79_36_17, k79_45_102, k79_79_17, k79_79_20, k79_87_176, k79_119_32, k79_5_67, k79_20_22